One subsystem of Lactobacillus salivarius strain KLW005 (Tjmoutinho/Lactobacillus), a genome-scale metabolic model of Ligilactobacillus salivarius: 7 reactions and 3 genes.
The model file names no subsystems; reactions are grouped by the subsystem or pathway that their identifiers have in BiGG, VMH, KEGG or MetaCyc, so a group may be only a fragment of its pathway.

reaction | equation | compartment | EC | gene rule | PMID
GTP 8,9-hydrolase | H2O + GTP => Formamidopyrimidine nucleoside triphosphate | cytosol | 3.5.4.16 | 1624_.SBML_DOT__peg_._18 | -
formamidopyrimidine nucleoside triphosphate amidohydrolase | H2O + Formamidopyrimidine nucleoside triphosphate <=> Formate + H+ + 2,5-Diaminopyrimidine nucleoside triphosphate | cytosol | 3.5.4.16 | 1624_.SBML_DOT__peg_._18 | -
2,5-Diaminopyrimidine nucleoside triphosphate mutase | 2,5-Diaminopyrimidine nucleoside triphosphate <=> 2,5-Diamino-6-(5'-triphosphoryl-3',4'-trihydroxy-2'-oxopentyl)- amino-4-oxopyrimidine | cytosol | 3.5.4.16 | 1624_.SBML_DOT__peg_._18 | -
2-Amino-4-hydroxy-6-(erythro-1,2,3-trihydroxypropyl) dihydropteridine triphosphate hydrolase | 2,5-Diamino-6-(5'-triphosphoryl-3',4'-trihydroxy-2'-oxopentyl)- amino-4-oxopyrimidine => H2O + 7,8-Dihydroneopterin 3'-triphosphate | cytosol | 3.5.4.16 | 1624_.SBML_DOT__peg_._18 | -
2-Amino-4-hydroxy-6-(erythro-1,2,3-trihydroxypropyl) dihydropteridine triphosphate phosphohydrolase (alkaline optimum) | 3 H2O + 7,8-Dihydroneopterin 3'-triphosphate => 3 Phosphate + 3 H+ + Dihydroneopterin | cytosol | 3.1.3.1 | 1624_.SBML_DOT__peg_._1752 | -
7,8-dihydropteroate:L-glutamate ligase (ADP-forming) | ATP + L-Glutamate + Dihydropteroate => ADP + Phosphate + H+ + Dihydrofolate | cytosol | 6.3.2.12, 6.3.2.17 | 1624_.SBML_DOT__peg_._2079 and 1624_.SBML_DOT__peg_._2079 | -
Tetrahydrofolate:L-glutamate gamma-ligase (ADP-forming) | ATP + L-Glutamate + Tetrahydrofolate => ADP + Phosphate + H+ + THF-L-glutamate | cytosol | 6.3.2.17 | 1624_.SBML_DOT__peg_._2079 and 1624_.SBML_DOT__peg_._2079 | -

Genes: 1624_.SBML_DOT__peg_._18, 1624_.SBML_DOT__peg_._1752, 1624_.SBML_DOT__peg_._2079

Subsystem: Folate biosynthesis